Pseudomonas_aeruginosa_F23197_SEED_model (liaochen1988/Source_code_for_Pseudomonas_Metabolomics_Paper): genome-scale metabolic model of Pseudomonas aeruginosa
File PA_F23197_GMM.sbml in the GitHub repository liaochen1988/Source_code_for_Pseudomonas_Metabolomics_Paper.

The model has 1564 reactions, 1687 metabolites and 991 genes. Metabolites by compartment: cytosol_0 1505, extracellular_0 182.
The model file names no subsystems; reactions are grouped by the subsystem or pathway that their identifiers have in BiGG, VMH, KEGG or MetaCyc, so a group may be only a fragment of its pathway.

Subsystems (reactions, genes):
- Reactions with no subsystem: 432, 322
- Transport: 105, 134
- Exchange and demand reactions: 93, 0
- Purine metabolism: 55, 58
- Pyrimidine metabolism: 39, 38
- Arginine and proline metabolism: 35, 48
- Glycine, serine and threonine metabolism: 32, 59
- Porphyrin and chlorophyll metabolism: 30, 21
- Fatty acid biosynthesis: 23, 16
- Valine, leucine and isoleucine degradation: 22, 33
- Glycolysis / Gluconeogenesis: 22, 37
- Cysteine and methionine metabolism: 21, 32
- Histidine metabolism: 20, 31
- Phenylalanine, tyrosine and tryptophan biosynthesis: 20, 27
- Fatty acid elongation: 19, 18
- Glyoxylate and dicarboxylate metabolism: 19, 34
- Alanine, aspartate and glutamate metabolism: 18, 25
- Lipopolysaccharide biosynthesis: 18, 14
- Pyruvate metabolism: 15, 18
- Propanoate metabolism: 14, 16
- Tyrosine metabolism: 14, 19
- Ubiquinone and other terpenoid-quinone biosynthesis: 14, 18
- Pentose phosphate pathway: 14, 18
- Folate biosynthesis: 13, 13
- Vitamin B6 metabolism: 13, 13
- Pantothenate and CoA biosynthesis: 13, 13
- Terpenoid backbone biosynthesis: 13, 8
- Lysine degradation: 12, 12
- Benzoate degradation: 11, 15
- Nicotinate and nicotinamide metabolism: 11, 18
- Fructose and mannose metabolism: 10, 13
- Citrate cycle (TCA cycle): 10, 14
- Tryptophan metabolism: 10, 9
- Amino sugar and nucleotide sugar metabolism: 10, 11
- Biosynthesis of unsaturated fatty acids: 10, 1
- One carbon pool by folate: 10, 7
- beta-Alanine metabolism: 9, 28
- Riboflavin metabolism: 9, 10
- Phenylalanine metabolism: 9, 21
- Glycerophospholipid metabolism: 9, 13
- Lysine biosynthesis: 9, 4
- Starch and sucrose metabolism: 8, 6
- Valine, leucine and isoleucine biosynthesis: 8, 7
- Glutathione metabolism: 7, 16
- Peptidoglycan biosynthesis: 7, 5
- Pentose and glucuronate interconversions: 7, 12
- Primary bile acid biosynthesis: 7, 10
- Flavonoid biosynthesis: 7, 3
- Aminobenzoate degradation: 7, 8
- Fatty Acid Degradation: 7, 26
- Retinol metabolism: 7, 9
- Naphthalene degradation: 7, 7
- Streptomycin biosynthesis: 6, 7
- Chlorocyclohexane and chlorobenzene degradation: 6, 5
- Thiamine metabolism: 6, 5
- Inositol phosphate metabolism: 6, 13
- Anthocyanin biosynthesis: 6, 1
- Nitrogen metabolism: 5, 5
- Phenylpropanoid biosynthesis: 5, 2
- Taurine and hypotaurine metabolism: 5, 6
- Carbon fixation in photosynthetic organisms: 5, 6
- Geraniol degradation: 4, 6
- D-Glutamine and D-glutamate metabolism: 4, 4
- Sulfur metabolism: 4, 6
- Biotin metabolism: 4, 4
- Glycerolipid metabolism: 4, 17
- Limonene and pinene degradation: 3, 2
- Methane metabolism: 3, 5
- alpha-Linolenic acid metabolism: 3, 5
- Phosphonate and phosphinate metabolism: 3, 4
- Zeatin biosynthesis: 3, 2
- Ascorbate and aldarate metabolism: 3, 4
- Steroid biosynthesis: 3, 2
- Isoquinoline alkaloid biosynthesis: 3, 1
- Galactose metabolism: 3, 5
- Butanoate metabolism: 3, 8
- Polycyclic aromatic hydrocarbon degradation: 3, 2
- Chloroalkane and chloroalkene degradation: 3, 8
- Drug metabolism - cytochrome P450: 3, 6
- Synthesis and degradation of ketone bodies: 3, 4
- Caprolactam degradation: 2, 2
- glycerol-3-phosphate to cytochrome bo oxidase electron transfer: 2, 2
- L-idonate degradation: 2, 1
- Sphingolipid metabolism: 2, 2
- Fluorobenzoate degradation: 2, 1
- Carbon fixation pathways in prokaryotes: 2, 5
- Cyanoamino acid metabolism: 2, 5
- catechol degradation to beta-ketoadipate: 2, 2
- Arachidonic acid metabolism: 2, 3
- Ether lipid metabolism: 2, 1
- D-Arginine and D-ornithine metabolism: 2, 3
- superpathway of chorismate metabolism: 2, 3
- Lipid A-core biosynthesis (E. coli K-12): 2, 1
- adenosylcobalamin biosynthesis II (aerobic): 2, 3
- D-Alanine metabolism: 2, 2
- Toluene degradation: 2, 6
- aerobic respiration I (cytochrome c): 2, 6
- long-chain fatty acid activation: 2, 4
- Drug metabolism - other enzymes: 2, 2
- Biosynthesis of siderophore group nonribosomal peptides: 1, 3
- superpathway of purines degradation in plants: 1, 1
- (aminomethyl)phosphonate degradation: 1, 1
- kievitone detoxification: 1, 2
- anaerobic aromatic compound degradation (Thauera aromatica): 1, 1
- pyruvate fermentation to opines: 1, 1
- Monoterpenoid biosynthesis: 1, 1
- fructan biosynthesis: 1, 2
- Steroid hormone biosynthesis: 1, 1
- glycerol degradation I: 1, 1
- citrate lyase activation: 1, 1
- superpathway of phospholipid biosynthesis I (bacteria): 1, 1
- Clavulanic acid biosynthesis: 1, 1
- acetyl-CoA fermentation to butanoate II: 1, 1
- Bisphenol degradation: 1, 1
- Lipoic acid metabolism: 1, 1
- Indole alkaloid biosynthesis: 1, 2
- superoxide radicals degradation: 1, 2
- choline-O-sulfate degradation: 1, 1
- TCA cycle VII (acetate-producers): 1, 2
- Flavone and flavonol biosynthesis: 1, 1
- rubber biosynthesis: 1, 1
- sophoraflavanone G biosynthesis: 1, 1
- formaldehyde oxidation II (glutathione-dependent): 1, 1
- superpathway of phospholipid biosynthesis II (plants): 1, 1
- ATP biosynthesis: 1, 6
- Stilbenoid, diarylheptanoid and gingerol biosynthesis: 1, 1
- Isoflavonoid biosynthesis: 1, 1
- L-carnitine degradation II: 1, 1
- superpathway of methylglyoxal degradation: 1, 1
- acetoin degradation: 1, 3
- L-carnitine degradation I: 1, 1
- Selenocompound metabolism: 1, 1
- Metabolism of xenobiotics by cytochrome P450: 1, 6
- Glycosphingolipid biosynthesis - ganglio series: 1, 1
- pyruvate fermentation to hexanol (engineered): 1, 2
- L-lysine biosynthesis V: 1, 1
- L-valine degradation I: 1, 1
- Sesquiterpenoid and triterpenoid biosynthesis: 1, 1
- Atrazine degradation: 1, 2
- superpathway of cytosolic glycolysis (plants), pyruvate dehydrogenase and TCA cycle: 1, 4
- Styrene degradation: 1, 3
- Polyketide sugar unit biosynthesis: 1, 2
- L-cysteine degradation III: 1, 1
- pentose phosphate pathway (oxidative branch) I: 1, 2
- beta-alanine biosynthesis II: 1, 1
- 2'-deoxymugineic acid phytosiderophore biosynthesis: 1, 2
- superpathway of (Kdo)2-lipid A biosynthesis: 1, 0
- L-lysine biosynthesis I: 1, 0
- superpathway of branched chain amino acid biosynthesis: 1, 0

Biomass reaction GramNegativeBiomass auto biomass: 0.184355 L-Proline + 0.00309647 Menaquinone 8 + 0.00309647 Cl- + 0.00309647 FAD + 0.00309647 10-Formyltetrahydrofolate + 0.00309647 GSH + 0.200831 L-Aspartate + 0.00309647 2-Demethylmenaquinone 8 + 0.00309647 Ca2+ + 0.219088 L-Glutamine + 0.00309647 fe3 + 0.0472019 L-Tryptophan + 0.0108252 dATP + 0.00309647 Spermidine + 0.00309647 Ubiquinone-8 + 0.241799 L-Isoleucine + 0.352233 L-Valine + 0.010648 Dianteisoheptadecanoylphosphatidylglycerol + 0.010648 Phosphatidylglycerol dioctadecanoyl + 0.0108252 TTP + 0.00309647 Tetrahydrofolate + 0.00309647 Siroheme + 0.00309647 Mn2+ + 0.120677 L-Tyrosine + 0.010648 Diisoheptadecanoylphosphatidylglycerol + 0.00309647 5-Methyltetrahydrofolate + 0.200831 L-Asparagine + 0.246697 L-Arginine + 0.00309647 ACP + 0.010648 phosphatidylethanolamine dioctadecanoyl + 0.00309647 Fe2+ + 0.010648 Anteisoheptadecanoylcardiolipin (B. subtilis) + 0.00309647 S-Adenosyl-L-methionine + 0.00309647 TPP + 0.211073 L-Threonine + 0.0250106 Peptidoglycan polymer (n subunits) + 0.285438 L-Lysine + 0.0792636 L-Histidine + 0.0761465 L-Cysteine + 0.010648 Isoheptadecanoylcardiolipin (B. subtilis) + 0.00309647 Sulfate + 0.135407 GTP + 0.0841036 CTP + 0.00309647 Calomide + 0.00309647 Zn2+ + 0.50987 Glycine + 0.010648 Stearoylcardiolipin (B. subtilis) + 0.0212107 dCTP + 0.427934 L-Alanine + 0.0250106 Bactoprenyl diphosphate + 0.00309647 Co2+ + 0.00309647 NADP + 0.010648 Dianteisoheptadecanoylphosphatidylethanolamine + 0.010648 Diisoheptadecanoylphosphatidylethanolamine + 0.00309647 Riboflavin + Protein biosynthesis + 0.0250106 core oligosaccharide lipid A + DNA replication + 0.179456 L-Serine + 0.00309647 Cu2+ + RNA transcription + 0.00309647 K+ + 0.00309647 Heme + 0.00309647 NAD + 0.219088 L-Glutamate + 0.375389 L-Leucine + 0.154519 L-Phenylalanine + 0.00309647 Putrescine + 0.00309647 Mg + 0.00309647 Pyridoxal phosphate + 0.00309647 CoA + 40.1102 ATP + 0.0908319 UTP + 0.0212107 dGTP + 0.127801 L-Methionine + 35.5403 H2O => 0.00309647 Cobinamide + 0.0250106 Peptidoglycan polymer (n-1 subunits) + 40 ADP + 39.9969 Phosphate + 40 H+ + 0.00309647 apo-ACP + Biomass + 0.00309647 Dimethylbenzimidazole + 0.48459 PPi